L-isoleucine degradation I in an organism or community that the file does not name
Subsystem of C_scindens_ATCC35704 (cumbof/muODE), a genome-scale metabolic model of an organism or community that the file does not name. It holds 3 reactions and 1 gene.

1. L-Leucine:2-oxoglutarate aminotransferase (rxn00806_c0), EC 2.6.1.42
   2-Oxoglutarate + L-Leucine <-> L-Glutamate + 4MOP  (cytosol)
   Genes: CP036170_1_3327

2. L-Valine:2-oxoglutarate aminotransferase (rxn00903_c0), EC 2.6.1.42
   2-Oxoglutarate + L-Valine <-> L-Glutamate + 3-Methyl-2-oxobutanoate  (cytosol)
   Genes: CP036170_1_3327

3. L-Isoleucine:2-oxoglutarate aminotransferase (rxn01575_c0), EC 2.6.1.42
   2-Oxoglutarate + L-Isoleucine <-> L-Glutamate + 3MOP  (cytosol)
   Genes: CP036170_1_3327